One subsystem of bin_140 (David-Lee86/min-com-choc), a genome-scale metabolic model of an organism or community that the file does not name: 7 reactions and 8 genes.

1. Chorismate hydroxymutase
   chorismate -> isochorismate  (cytosol)
   Genes: (bin_140_contig45_3_308_-) or (bin_140_contig89_326_1348_+)

2. 2-succinyl-5-enolpyruvyl-6-hydroxy-3-cyclohexene-1-carboxylate
   H+ + isochorismate + 2-oxoglutarate -> 2-succinyl-5-enolpyruvoyl-6-hydroxy-3-cyclohexene-1-carboxylate + CO2  (cytosol)
   Genes: bin_140_contig89_1475_3127_+

3. 2-succinyl-6-hydroxy-2,4-cyclohexadiene-1-carboxylate synthase
   2-succinyl-5-enolpyruvoyl-6-hydroxy-3-cyclohexene-1-carboxylate -> (1R,6R)-6-hydroxy-2-succinylcyclohexa-2,4-diene-1-carboxylate + pyruvate  (cytosol)
   Genes: (bin_140_contig89_3152_3421_+) or (bin_140_contig89_3528_3953_+)

4. O-succinylbenzoate-CoA synthase
   (1R,6R)-6-hydroxy-2-succinylcyclohexa-2,4-diene-1-carboxylate -> 2-succinylbenzoate + H2O  (cytosol)
   Genes: bin_140_contig89_3937_4848_+

5. O-Succinylbenzoate:CoA ligase (AMP-forming)
   2-succinylbenzoate + CoA + ATP -> 4-(2'-carboxyphenyl)-4-oxobutyryl-CoA + AMP + diphosphate  (cytosol)
   Genes: bin_140_contig68_8324_9760_+

6. rxn05024
   H+ + 4-(2'-carboxyphenyl)-4-oxobutyryl-CoA -> 1,4-dihydroxy-2-naphthoyl-CoA + H2O  (cytosol)
   Genes: bin_140_contig68_7484_8305_+

7. rxn05023
   1,4-dihydroxy-2-naphthoyl-CoA + H2O -> H+ + 1,4-dihydroxy-2-naphthoate + CoA  (cytosol)

Genes: bin_140_contig45_3_308_-, bin_140_contig89_326_1348_+, bin_140_contig68_7484_8305_+, bin_140_contig89_3937_4848_+, bin_140_contig89_3152_3421_+, bin_140_contig89_3528_3953_+, bin_140_contig89_1475_3127_+, bin_140_contig68_8324_9760_+

Subsystem: 2-carboxy-1,4-naphthoquinol biosynthesis